One subsystem of S75_minglc_871_04-11-2021 (andreas-wagner-uzh/community-assembly-2022), a genome-scale metabolic model of an organism or community that the file does not name: 4 reactions.
The model file names no subsystems; reactions are grouped by the subsystem or pathway that their identifiers have in BiGG, VMH, KEGG or MetaCyc, so a group may be only a fragment of its pathway.

1. rxn01905
   H2O + NAD + 3sala -> NADH + NH3 + H+ + 3-Sulfinopyruvate  (cytosol)

2. Acetyl-CoA:L-homoserine O-acetyltransferase
   Acetyl-CoA + hom-L -> CoA + O-Acetyl-L-homoserine  (cytosol)

3. L-cysteate bisulfite-lyase (deaminating)
   H2O + L-Cysteate -> NH3 + Pyruvate + H+ + Sulfite  (cytosol)

4. (R)-2-hydroxyacid:NADP+ oxidoreductase
   NADP + (2R)-3-Sulfolactate <-> NADPH + H+ + 3-Sulfopyruvate  (cytosol)

Subsystem: Cysteine and methionine metabolism